Gut microbiome atlas model msp_1101: Exchange and demand reactions
Organism: [Firmicutes] bacterium CAG:631 (metagenomic species pangenome msp_1101)
126 reactions.

Boundary reactions, boundary, both ways: Cl-; Cu2+; Mg; Ca2+; H2O; H2; Fe2+; fe3; L-Alanine; L-Arginine; L-Asparagine; L-Aspartate; L-Cysteine; L-Glutamate; L-Glutamine; L-Histidine; L-Isoleucine; L-Leucine; L-Lysine; L-Methionine; L-Phenylalanine; L-Threonine; L-Tryptophan; L-Tyrosine; L-Valine; Glycine; L-Proline; Mn2+; Co2+; Folate; H+; Zn2+; L-Serine.
Boundary reactions, boundary, closed by default: Sulfate; NH3; O2; H2S; Amylotriose; BIOT; Cytidine; Cytosine; D-Alanine; Deoxyguanosine; Deoxyinosine; Deoxyuridine; Glycerol; GSH; Guanine; Homocysteine; L-Inositol; Ornithine; PPi; XAN; 5'-Deoxyadenosine; Calomide; Cys-Gly; Glycolaldehyde; Maltohexaose; Methanol; N-Acetyl-D-glucosamine; PM; Putrescine; Sorbitol; Spermidine; Thiamin; Adenine; Nicotinamide; 4-Hydroxybenzoate; D-Glutamate; N-Acetyl-D-mannosamine; Siroheme; Menaquinone 7; 2-Demethylmenaquinone 8; Menaquinone 8; Ubiquinone-8; Neu5Ac; Nicotinamide ribonucleotide; 1,2-Diacyl-sn-glycerol dioctadecanoyl; L-Fucose; Amylose; Melitose; H2O2; Sulfite; N2.
Boundary reactions, boundary, leaves the system: Biomass; Butyrate; D-Lactate; Ethanol; Formate; Propionate; CO2; Acetate; Succinate; Acetaldehyde; Choline; Acetoacetate; Formaldehyde; Fumarate; indol; Isovaleric acid.
Boundary reactions, boundary, enters the system: Phosphate; D-Glucose; Adenosine; AMP; Deoxyadenosine; Deoxycytidine; D-Ribose; Heme; HYXN; Inosine; LACT; Maltose; Niacin; Pyridoxal; Riboflavin; Sucrose; Thymidine; Thyminose; Uracil; Uridine; PAN; D-Fructose; D-Mannose; beta D-Galactose; Starch; Melibiose.